# Metabolic pathways - Nocardia brasiliensis (part 3 of 11)
KEGG pathway nbr01100
Organism: Nocardia brasiliensis (Prokaryotes > Bacteria > Actinomycetota > Nocardia)
Derived from the reference map by orthology, which does not show that the pathway is active here.

C5 isoprenoid biosynthesis, non-mevalonate pathway (module M00096, complete in this genome)
6. 2-C-Methyl-D-erythritol 2,4-cyclodiphosphate <=> 1-Hydroxy-2-methyl-2-butenyl 4-diphosphate. 2-C-Methyl-D-erythritol 2,4-cyclodiphosphate + 2 Reduced ferredoxin <=> 1-Hydroxy-2-methyl-2-butenyl 4-diphosphate + H2O + 2 Oxidized ferredoxin (R08689, EC 1.17.7.1). Catalysed by (E)-4-hydroxy-3-methylbut-2-enyl-diphosphate synthase: ispG (O3I_014230), ispG (O3I_030930). Alternatively: 1-Hydroxy-2-methyl-2-butenyl 4-diphosphate + H2O + Oxidized flavodoxin <=> 2-C-Methyl-D-erythritol 2,4-cyclodiphosphate + Reduced flavodoxin (R10859, EC 1.17.7.3). Catalysed by (E)-4-hydroxy-3-methylbut-2-enyl-diphosphate synthase: ispG.
7. 1-Hydroxy-2-methyl-2-butenyl 4-diphosphate <=> Isopentenyl diphosphate. 1-Hydroxy-2-methyl-2-butenyl 4-diphosphate + 2 Reduced ferredoxin + 2 H+ <=> Isopentenyl diphosphate + 2 Oxidized ferredoxin + H2O (R05884, EC 1.17.7.4). Catalysed by 4-hydroxy-3-methylbut-2-en-1-yl diphosphate reductase: O3I_014235, ispH (O3I_036200).
8. Isopentenyl diphosphate <=> Dimethylallyl diphosphate (R01123, EC 5.3.3.2). Catalysed by isopentenyl-diphosphate Delta-isomerase: O3I_007390, O3I_007945, O3I_013625, O3I_033230.

Heme biosynthesis, bacteria, glutamyl-tRNA => coproporphyrin III => heme (module M00926, complete in this genome)
1. L-Glutamyl-tRNA(Glu) <=> (S)-4-Amino-5-oxopentanoate. L-Glutamyl-tRNA(Glu) + NADPH + H+ <=> (S)-4-Amino-5-oxopentanoate + tRNA(Glu) + NADP+ (R04109, EC 1.2.1.70). Catalysed by glutamyl-tRNA reductase: hemA (O3I_038845).
2. (S)-4-Amino-5-oxopentanoate <=> 5-Aminolevulinate. 5-Aminolevulinate <=> (S)-4-Amino-5-oxopentanoate (R02272, EC 5.4.3.8). Catalysed by glutamate-1-semialdehyde 2,1-aminomutase: O3I_015015, O3I_016765, O3I_017680, O3I_019310, O3I_038780.
3. 5-Aminolevulinate <=> Porphobilinogen. 2 5-Aminolevulinate <=> Porphobilinogen + 2 H2O (R00036, EC 4.2.1.24). Catalysed by porphobilinogen synthase: O3I_038815.
4. Porphobilinogen <=> Hydroxymethylbilane. 4 Porphobilinogen + H2O <=> Hydroxymethylbilane + 4 Ammonia (R00084, EC 2.5.1.61). Catalysed by hydroxymethylbilane synthase: O3I_017610, hemC (O3I_038840).
5. Hydroxymethylbilane <=> Uroporphyrinogen III. Hydroxymethylbilane <=> Uroporphyrinogen III + H2O (R03165, EC 4.2.1.75). Catalysed by uroporphyrinogen-III synthase: O3I_034820; uroporphyrinogen III methyltransferase / synthase: O3I_038835.
6. Uroporphyrinogen III <=> Coproporphyrinogen III. Uroporphyrinogen III <=> Coproporphyrinogen III + 4 CO2 (R03197, EC 4.1.1.37). Catalysed by uroporphyrinogen decarboxylase: hemE (O3I_029335).
7. Coproporphyrinogen III <=> Coproporphyrin III. Coproporphyrinogen III + 3 Oxygen <=> Coproporphyrin III + 3 Hydrogen peroxide (R04178, EC 1.3.3.15). Catalysed by protoporphyrinogen/coproporphyrinogen III oxidase: O3I_022420, O3I_026165, O3I_029320.
8. Coproporphyrin III <=> Fe-coproporphyrin III. Fe-coproporphyrin III + 2 H+ <=> Coproporphyrin III + Fe2+ (R11329, EC 4.99.1.9). Catalysed by protoporphyrin/coproporphyrin ferrochelatase: hemH (O3I_027540).
9. Fe-coproporphyrin III <=> Heme. Fe-coproporphyrin III + 2 Hydrogen peroxide <=> Heme + 2 CO2 + 4 H2O (R11522, EC 1.3.98.5). Catalysed by hydrogen peroxide-dependent heme synthase: O3I_029315.

Deoxyribonucleotide biosynthesis, ADP/GDP/CDP/UDP => dATP/dGTP/dCTP/dUTP (module M00053, complete in this genome)
1. ADP <=> dADP. dADP + Thioredoxin disulfide + H2O <=> Thioredoxin + ADP (R02017, EC 1.17.4.1). Catalysed by ribonucleoside-diphosphate reductase alpha chain: O3I_032345; ribonucleoside-diphosphate reductase beta chain: nrdF (O3I_032135).
2. dADP <=> dATP. ATP + dADP <=> ADP + dATP (R01137, EC 2.7.4.6). Catalysed by nucleoside-diphosphate kinase: ndk (O3I_009025).
3. New starting compound: GDP <=> dGDP. dGDP + Thioredoxin disulfide + H2O <=> GDP + Thioredoxin (R02019, EC 1.17.4.1). Catalysed by ribonucleoside-diphosphate reductase alpha chain: O3I_032345; ribonucleoside-diphosphate reductase beta chain: nrdF.
4. dGDP <=> dGTP. ATP + dGDP <=> ADP + dGTP (R01857, EC 2.7.4.6). Catalysed by nucleoside-diphosphate kinase: ndk.
5. New starting compound: CDP <=> dCDP. dCDP + Thioredoxin disulfide + H2O <=> Thioredoxin + CDP (R02024, EC 1.17.4.1). Catalysed by ribonucleoside-diphosphate reductase alpha chain: O3I_032345; ribonucleoside-diphosphate reductase beta chain: nrdF.
6. dCDP <=> dCTP. ATP + dCDP <=> ADP + dCTP (R02326, EC 2.7.4.6). Catalysed by nucleoside-diphosphate kinase: ndk.
7. New starting compound: UDP <=> dUDP. dUDP + Thioredoxin disulfide + H2O <=> Thioredoxin + UDP (R02018, EC 1.17.4.1). Catalysed by ribonucleoside-diphosphate reductase alpha chain: O3I_032345; ribonucleoside-diphosphate reductase beta chain: nrdF.
8. dUDP <=> dUTP. ATP + dUDP <=> ADP + dUTP (R02331, EC 2.7.4.6). Catalysed by nucleoside-diphosphate kinase: ndk.

Siroheme biosynthesis, glutamyl-tRNA => siroheme (module M00846, complete in this genome)
1. L-Glutamyl-tRNA(Glu) <=> (S)-4-Amino-5-oxopentanoate. Reaction R04109 (hemA), as in step 1 of module M00926.
2. (S)-4-Amino-5-oxopentanoate <=> 5-Aminolevulinate. Reaction R02272 (O3I_015015, O3I_016765, O3I_017680, O3I_019310, O3I_038780), as in step 2 of module M00926.
3. 5-Aminolevulinate <=> Porphobilinogen. Reaction R00036 (O3I_038815), as in step 3 of module M00926.
4. Porphobilinogen <=> Hydroxymethylbilane. Reaction R00084 (O3I_017610, hemC), as in step 4 of module M00926.
5. Hydroxymethylbilane <=> Uroporphyrinogen III. Reaction R03165 (O3I_034820, O3I_038835), as in step 5 of module M00926.
6. Uroporphyrinogen III <=> Precorrin 2. 2 S-Adenosyl-L-methionine + Uroporphyrinogen III <=> 2 S-Adenosyl-L-homocysteine + Precorrin 2 (R03194, EC 2.1.1.107). Catalysed by uroporphyrin-III C-methyltransferase / precorrin-2 dehydrogenase / sirohydrochlorin ferrochelatase: O3I_030625; uroporphyrinogen III methyltransferase / synthase: O3I_038835.
7. Precorrin 2 <=> Sirohydrochlorin. Precorrin 2 + NAD+ <=> Sirohydrochlorin + NADH + H+ (R03947, EC 1.3.1.76). Catalysed by uroporphyrin-III C-methyltransferase / precorrin-2 dehydrogenase / sirohydrochlorin ferrochelatase: O3I_030625.
8. Sirohydrochlorin <=> Siroheme. Siroheme + 2 H+ <=> Fe2+ + Sirohydrochlorin (R02864, EC 4.99.1.4). Catalysed by uroporphyrin-III C-methyltransferase / precorrin-2 dehydrogenase / sirohydrochlorin ferrochelatase: O3I_030625.

Methylcitrate cycle (module M00982, complete in this genome)
1. Oxaloacetate + Propanoyl-CoA <=> 2-Methylcitrate. 2-Methylcitrate + CoA <=> Propanoyl-CoA + Oxaloacetate + H2O (R00931, EC 2.3.3.5). Catalysed by 2-methylcitrate synthase: O3I_033370.
2. 2-Methylcitrate <=> 2-Methyl-trans-aconitate. Reaction R11263. No gene is listed for this step.
3. 2-Methyl-trans-aconitate <=> (Z)-But-2-ene-1,2,3-tricarboxylate. Reaction R11264. No gene is listed for this step.
* Alternative to steps 2-3: 2-Methylcitrate <=> (Z)-But-2-ene-1,2,3-tricarboxylate. 2-Methylcitrate <=> (Z)-But-2-ene-1,2,3-tricarboxylate + H2O (R04424, EC 4.2.1.79). Catalysed by 2-methylcitrate dehydratase: O3I_033360.
4. (Z)-But-2-ene-1,2,3-tricarboxylate <=> (2S,3R)-3-Hydroxybutane-1,2,3-tricarboxylate. (2S,3R)-3-Hydroxybutane-1,2,3-tricarboxylate <=> (Z)-But-2-ene-1,2,3-tricarboxylate + H2O (R04425, EC 4.2.1.99). Catalysed by aconitate hydratase A / 2-methylisocitrate dehydratase: O3I_027580.
5. (2S,3R)-3-Hydroxybutane-1,2,3-tricarboxylate <=> Succinate. (2S,3R)-3-Hydroxybutane-1,2,3-tricarboxylate <=> Pyruvate + Succinate (R00409, EC 4.1.3.30). Catalysed by isocitrate/methylisocitrate lyase: O3I_039170; methylisocitrate lyase: O3I_033365.
6. Succinate <=> Fumarate. Reaction R02164 (sdhA, sdhB, O3I_041740, O3I_005395, O3I_005390), as in step 8 of module M00009.
7. Fumarate <=> (S)-Malate. Reaction R01082 (fumC), as in step 9 of module M00009.
8. (S)-Malate <=> Oxaloacetate. Reaction R00342 (O3I_028540), as in step 10 of module M00009. Alternatively: Reaction R00361 (O3I_030700), as in step 10 of module M00009.

C5 isoprenoid biosynthesis, mevalonate pathway (module M00095, complete in this genome)
1. Acetyl-CoA <=> Acetoacetyl-CoA. Reaction R00238 (O3I_001380, O3I_002800, O3I_002865, O3I_002885, O3I_003935, O3I_006345, O3I_014020, O3I_014030, O3I_014315, O3I_036515, O3I_040580, O3I_040660, O3I_041725, O3I_003405, O3I_005245, O3I_032645, O3I_035060, O3I_041190), as in step 28 of module M00087.
2. Acetoacetyl-CoA + Acetyl-CoA <=> (S)-3-Hydroxy-3-methylglutaryl-CoA. (S)-3-Hydroxy-3-methylglutaryl-CoA + CoA <=> Acetyl-CoA + H2O + Acetoacetyl-CoA (R01978, EC 2.3.3.10). Catalysed by hydroxymethylglutaryl-CoA synthase: O3I_007955, O3I_033250.
3. (S)-3-Hydroxy-3-methylglutaryl-CoA <=> (R)-Mevalonate. (R)-Mevalonate + CoA + 2 NADP+ <=> (S)-3-Hydroxy-3-methylglutaryl-CoA + 2 NADPH + 2 H+ (R02082, EC 1.1.1.34). Catalysed by hydroxymethylglutaryl-CoA reductase (NADPH): O3I_033255.
4. (R)-Mevalonate <=> (R)-5-Phosphomevalonate. ATP + (R)-Mevalonate <=> ADP + (R)-5-Phosphomevalonate (R02245, EC 2.7.1.36). Catalysed by mevalonate kinase: O3I_007930, O3I_023295, O3I_033245.
5. (R)-5-Phosphomevalonate <=> (R)-5-Diphosphomevalonate. ATP + (R)-5-Phosphomevalonate <=> ADP + (R)-5-Diphosphomevalonate (R03245, EC 2.7.4.2). Catalysed by phosphomevalonate kinase: O3I_007940, O3I_033235.
6. (R)-5-Diphosphomevalonate <=> Isopentenyl diphosphate. ATP + (R)-5-Diphosphomevalonate <=> ADP + Orthophosphate + Isopentenyl diphosphate + CO2 (R01121, EC 4.1.1.33). Catalysed by diphosphomevalonate decarboxylase: O3I_007935, O3I_033240.
7. Isopentenyl diphosphate <=> Dimethylallyl diphosphate. Reaction R01123 (O3I_007390, O3I_007945, O3I_013625, O3I_033230), as in step 8 of module M00096.

UDP-MurNAc biosynthesis, Fru-6P => UDP-MurNAc (module M00995, complete in this genome)
1. D-Fructose 6-phosphate <=> D-Glucosamine 6-phosphate. L-Glutamine + D-Fructose 6-phosphate <=> L-Glutamate + D-Glucosamine 6-phosphate (R00768, EC 2.6.1.16). Catalysed by glutamine---fructose-6-phosphate transaminase (isomerizing): O3I_004965, O3I_018765.
2. D-Glucosamine 6-phosphate <=> alpha-D-Glucosamine 1-phosphate. alpha-D-Glucosamine 1-phosphate <=> D-Glucosamine 6-phosphate (R02060, EC 5.4.2.10). Catalysed by phosphoglucosamine mutase: O3I_004925.
3. alpha-D-Glucosamine 1-phosphate <=> N-Acetyl-alpha-D-glucosamine 1-phosphate. Acetyl-CoA + alpha-D-Glucosamine 1-phosphate <=> CoA + N-Acetyl-alpha-D-glucosamine 1-phosphate (R05332, EC 2.3.1.157). Catalysed by bifunctional UDP-N-acetylglucosamine pyrophosphorylase / glucosamine-1-phosphate N-acetyltransferase: glmU (O3I_036965).
4. N-Acetyl-alpha-D-glucosamine 1-phosphate <=> UDP-N-acetyl-alpha-D-glucosamine. UTP + N-Acetyl-alpha-D-glucosamine 1-phosphate <=> Diphosphate + UDP-N-acetyl-alpha-D-glucosamine (R00416, EC 2.7.7.23). Catalysed by bifunctional UDP-N-acetylglucosamine pyrophosphorylase / glucosamine-1-phosphate N-acetyltransferase: glmU.
5. UDP-N-acetyl-alpha-D-glucosamine <=> UDP-N-acetyl-3-(1-carboxyvinyl)-D-glucosamine. Phosphoenolpyruvate + UDP-N-acetyl-alpha-D-glucosamine <=> UDP-N-acetyl-3-(1-carboxyvinyl)-D-glucosamine + Orthophosphate (R00660, EC 2.5.1.7). Catalysed by UDP-N-acetylglucosamine 1-carboxyvinyltransferase: O3I_006290.
6. UDP-N-acetyl-3-(1-carboxyvinyl)-D-glucosamine <=> UDP-N-acetylmuramate. UDP-N-acetylmuramate + NAD+ <=> UDP-N-acetyl-3-(1-carboxyvinyl)-D-glucosamine + NADH + H+ (R03191, EC 1.3.1.98). Catalysed by UDP-N-acetylmuramate dehydrogenase: murB (O3I_038990). Alternatively: UDP-N-acetylmuramate + NADP+ <=> UDP-N-acetyl-3-(1-carboxyvinyl)-D-glucosamine + NADPH + H+ (R03192, EC 1.3.1.98). Catalysed by UDP-N-acetylmuramate dehydrogenase: murB.

Ornithine biosynthesis, glutamate => ornithine (module M00028, complete in this genome)
1. L-Glutamate <=> N-Acetyl-L-glutamate. Acetyl-CoA + L-Glutamate <=> CoA + N-Acetyl-L-glutamate (R00259, EC 2.3.1.1). Catalysed by amino-acid N-acetyltransferase: O3I_030155; glutamate N-acetyltransferase / amino-acid N-acetyltransferase: argJ (O3I_013515); N-acetylglutamate synthase: O3I_039715.
2. N-Acetyl-L-glutamate <=> N-Acetyl-L-glutamate 5-phosphate. ATP + N-Acetyl-L-glutamate <=> ADP + N-Acetyl-L-glutamate 5-phosphate (R02649, EC 2.7.2.8). Catalysed by acetylglutamate kinase: O3I_013525.
3. N-Acetyl-L-glutamate 5-phosphate <=> N-Acetyl-L-glutamate 5-semialdehyde. N-Acetyl-L-glutamate 5-semialdehyde + Orthophosphate + NADP+ <=> N-Acetyl-L-glutamate 5-phosphate + NADPH + H+ (R03443, EC 1.2.1.38). Catalysed by N-acetyl-gamma-glutamyl-phosphate reductase: argC (O3I_013510).
4. N-Acetyl-L-glutamate 5-semialdehyde <=> N-Acetylornithine. N-Acetylornithine + 2-Oxoglutarate <=> N-Acetyl-L-glutamate 5-semialdehyde + L-Glutamate (R02283, EC 2.6.1.11). Catalysed by acetylornithine/N-succinyldiaminopimelate aminotransferase: argD.
5. N-Acetylornithine <=> L-Ornithine. N-Acetylornithine + H2O <=> Acetate + L-Ornithine (R00669, EC 3.5.1.16). Catalysed by acetylornithine deacetylase: O3I_039215. Alternatively: N-Acetylornithine + L-Glutamate <=> L-Ornithine + N-Acetyl-L-glutamate (R02282, EC 2.3.1.35). Catalysed by glutamate N-acetyltransferase / amino-acid N-acetyltransferase: argJ.

Glyoxylate cycle (module M00012, complete in this genome)
1. Acetyl-CoA + Oxaloacetate <=> Citrate. Reaction R00351 (O3I_003695, gltA, O3I_020485, O3I_020490, O3I_033370), as in step 1 of module M00009.
2. Citrate <=> cis-Aconitate. Reaction R01325 (O3I_027580), as in step 2 of module M00009.
3. cis-Aconitate <=> Isocitrate. Reaction R01900 (O3I_027580), as in step 2 of module M00009.
4. Isocitrate <=> Glyoxylate. Isocitrate <=> Succinate + Glyoxylate (R00479, EC 4.1.3.1). Catalysed by isocitrate/methylisocitrate lyase: O3I_039170.
5. Acetyl-CoA + Glyoxylate <=> (S)-Malate. (S)-Malate + CoA <=> Acetyl-CoA + H2O + Glyoxylate (R00472, EC 2.3.3.9). Catalysed by malate synthase: O3I_017990.
6. (S)-Malate <=> Oxaloacetate. Reaction R00342 (O3I_028540), as in step 10 of module M00009.

NAD biosynthesis, aspartate => quinolinate => NAD (module M00115, complete in this genome)
1. L-Aspartate <=> Iminoaspartate. L-Aspartate + Oxygen <=> Iminoaspartate + Hydrogen peroxide (R00481, EC 1.4.3.16). Catalysed by L-aspartate oxidase: O3I_012205.
2. Iminoaspartate <=> Quinolinate. Quinolinate + 2 H2O + Orthophosphate <=> Iminoaspartate + Glycerone phosphate (R04292, EC 2.5.1.72). Catalysed by quinolinate synthase: O3I_012200.
3. Quinolinate <=> Nicotinate D-ribonucleotide. Nicotinate D-ribonucleotide + Diphosphate + CO2 <=> Quinolinate + 5-Phospho-alpha-D-ribose 1-diphosphate (R03348, EC 2.4.2.19). Catalysed by nicotinate-nucleotide pyrophosphorylase (carboxylating): O3I_012210.
4. Nicotinate D-ribonucleotide <=> Deamino-NAD+. ATP + Nicotinate D-ribonucleotide <=> Diphosphate + Deamino-NAD+ (R03005, EC 2.7.7.18). Catalysed by nicotinate-nucleotide adenylyltransferase: nadD (O3I_009270).
5. Deamino-NAD+ <=> NAD+. ATP + Deamino-NAD+ + Ammonia <=> AMP + Diphosphate + NAD+ (R00189, EC 6.3.1.5). Catalysed by NAD+ synthase: nadE (O3I_032370). Alternatively: ATP + Deamino-NAD+ + L-Glutamine + H2O <=> AMP + Diphosphate + NAD+ + L-Glutamate (R00257, EC 6.3.5.1). Catalysed by NAD+ synthase (glutamine-hydrolysing): nadE (O3I_039560).

Lycopene biosynthesis, geranylgeranyl-PP => lycopene (module M00097, complete in this genome)
1. Geranylgeranyl diphosphate <=> Prephytoene diphosphate. 2 Geranylgeranyl diphosphate <=> Diphosphate + Prephytoene diphosphate (R02065, EC 2.5.1.32). Catalysed by 15-cis-phytoene synthase: O3I_011545, O3I_023385.
2. Prephytoene diphosphate <=> 15-cis-Phytoene. Prephytoene diphosphate <=> Diphosphate + 15-cis-Phytoene (R04218, EC 2.5.1.32). Catalysed by 15-cis-phytoene synthase: O3I_011545, O3I_023385.
3. 15-cis-Phytoene <=> 15,9'-dicis-Phytofluene. Reaction R09653. No gene is listed for this step.
4. 15,9'-dicis-Phytofluene <=> 9,15,9'-tricis-zeta-Carotene. Reaction R09654. No gene is listed for this step.
5. 9,15,9'-tricis-zeta-Carotene <=> 9,9'-dicis-zeta-Carotene. Reaction R09655. No gene is listed for this step.
6. 9,9'-dicis-zeta-Carotene <=> 7,9,9'-tricis-Neurosporene. Reaction R09656. No gene is listed for this step.
7. 7,9,9'-tricis-Neurosporene <=> 7,9,7',9'-tetracis-Lycopene. Reaction R09658. No gene is listed for this step.
8. 7,9,7',9'-tetracis-Lycopene <=> Lycopene. Reaction R07512. No gene is listed for this step.
9. From the product of step 2: 15-cis-Phytoene <=> all-trans-Phytofluene. 15-cis-Phytoene + Acceptor <=> all-trans-Phytofluene + Reduced acceptor (R09692, EC 1.3.99.28, 1.3.99.29, 1.3.99.31). Catalysed by phytoene desaturase: O3I_011555, O3I_023390.
10. all-trans-Phytofluene <=> all-trans-zeta-Carotene. all-trans-Phytofluene + Acceptor <=> all-trans-zeta-Carotene + Reduced acceptor (R04787, EC 1.3.99.28, 1.3.99.29, 1.3.99.31). Catalysed by phytoene desaturase: O3I_011555, O3I_023390.
11. all-trans-zeta-Carotene <=> all-trans-Neurosporene. all-trans-zeta-Carotene + Reduced acceptor + Oxygen <=> all-trans-Neurosporene + 2 H2O + Acceptor (R04798, EC 1.3.99.26, 1.3.99.28, 1.3.99.31). Catalysed by phytoene desaturase: O3I_011555, O3I_023390.
12. all-trans-Neurosporene <=> Lycopene. all-trans-Neurosporene + Reduced acceptor + Oxygen <=> Lycopene + Acceptor + 2 H2O (R04800, EC 1.3.99.26, 1.3.99.31). Catalysed by phytoene desaturase: O3I_011555, O3I_023390.

Purine degradation, xanthine => urea (module M00546, complete in this genome)
1. Xanthine <=> Urate. Xanthine + NAD+ + H2O <=> Urate + NADH + H+ (R02103, EC 1.17.1.4). Catalysed by xanthine dehydrogenase YagR molybdenum-binding subunit: O3I_035820; xanthine dehydrogenase YagS FAD-binding subunit: O3I_035825; xanthine dehydrogenase YagT iron-sulfur-binding subunit: O3I_035830.
2. Urate <=> 5-Hydroxyisourate. Urate + Oxygen + H2O <=> 5-Hydroxyisourate + Hydrogen peroxide (R02106, EC 1.7.3.3). Catalysed by urate oxidase: O3I_016180, O3I_039235.
3. 5-Hydroxyisourate <=> 5-Hydroxy-2-oxo-4-ureido-2,5-dihydro-1H-imidazole-5-carboxylate. 5-Hydroxyisourate + H2O <=> 5-Hydroxy-2-oxo-4-ureido-2,5-dihydro-1H-imidazole-5-carboxylate (R06601, EC 3.5.2.17). Catalysed by 5-hydroxyisourate hydrolase: O3I_016175, O3I_039240.
4. 5-Hydroxy-2-oxo-4-ureido-2,5-dihydro-1H-imidazole-5-carboxylate <=> (S)-Allantoin. 5-Hydroxy-2-oxo-4-ureido-2,5-dihydro-1H-imidazole-5-carboxylate <=> (S)-Allantoin + CO2 (R06604, EC 4.1.1.97). Catalysed by 2-oxo-4-hydroxy-4-carboxy-5-ureidoimidazoline decarboxylase: O3I_002085, O3I_016170, O3I_039245.
5. (S)-Allantoin <=> Allantoate. (S)-Allantoin + H2O <=> Allantoate (R02425, EC 3.5.2.5). Catalysed by allantoinase: O3I_016240; allantoinase: O3I_039185.
6. Allantoate <=> Urea. Allantoate + H2O <=> (S)-Ureidoglycolate + Urea (R02422, EC 3.5.3.4). Catalysed by allantoicase: O3I_016245, O3I_039190.

Pyrimidine deoxyribonucleotide biosynthesis, UDP => dTTP (module M00938, complete in this genome)
1. UDP <=> dUDP. Reaction R02018 (O3I_032345, nrdF), as in step 7 of module M00053.
2. dUDP <=> dUTP. Reaction R02331 (ndk), as in step 8 of module M00053.
3. dUTP <=> dUMP. dUTP + H2O <=> dUMP + Diphosphate (R02100, EC 3.6.1.23). Catalysed by dUTP diphosphatase: dut (O3I_029455).
4. dUMP <=> dTMP. dUMP + 5,10-Methylenetetrahydrofolate <=> Dihydrofolate + dTMP (R02101, EC 2.1.1.45). Catalysed by thymidylate synthase: thyA (O3I_037800).
5. dTMP <=> dTDP. ATP + dTMP <=> ADP + dTDP (R02094, EC 2.7.4.9). Catalysed by dTMP kinase: O3I_035105.
6. dTDP <=> dTTP. ATP + dTDP <=> ADP + dTTP (R02093, EC 2.7.4.6). Catalysed by nucleoside-diphosphate kinase: ndk.

Adenine ribonucleotide degradation, AMP => Urate (module M00958, complete in this genome)
1. AMP <=> IMP. Reaction R00181. No gene is listed for this step.
2. IMP <=> Inosine. IMP + H2O <=> Inosine + Orthophosphate (R01126, EC 3.1.3.5). Catalysed by 5'-nucleotidase: O3I_017660; 5'-nucleotidase: O3I_040085.
3. From the substrate of step 1: AMP <=> Adenosine. AMP + H2O <=> Adenosine + Orthophosphate (R00183, EC 3.1.3.5). Catalysed by 5'-nucleotidase: O3I_017660; 5'-nucleotidase: O3I_040085.
4. Adenosine <=> Inosine. Adenosine + H2O <=> Inosine + Ammonia (R01560, EC 3.5.4.4). Catalysed by adenosine deaminase: O3I_005415; purine-nucleoside/S-methyl-5'-thioadenosine phosphorylase / adenosine deaminase: O3I_011745.
5. Inosine <=> Hypoxanthine. Inosine + Orthophosphate <=> Hypoxanthine + alpha-D-Ribose 1-phosphate (R01863, EC 2.4.2.1). Catalysed by purine-nucleoside phosphorylase: O3I_005465; purine-nucleoside/S-methyl-5'-thioadenosine phosphorylase / adenosine deaminase: O3I_011745; purine/pyrimidine-nucleoside phosphorylase: O3I_010205.
6. Hypoxanthine <=> Xanthine. Hypoxanthine + NAD+ + H2O <=> Xanthine + NADH + H+ (R01768, EC 1.17.1.4). Catalysed by xanthine dehydrogenase YagR molybdenum-binding subunit: O3I_035820; xanthine dehydrogenase YagS FAD-binding subunit: O3I_035825; xanthine dehydrogenase YagT iron-sulfur-binding subunit: O3I_035830.
7. Xanthine <=> Urate. Reaction R02103 (O3I_035820, O3I_035825, O3I_035830), as in step 1 of module M00546.

Ornithine-ammonia cycle (module M00978, complete in this genome)
1. Ammonia <=> L-Glutamine. ATP + L-Glutamate + Ammonia <=> ADP + Orthophosphate + L-Glutamine (R00253, EC 6.3.1.2). Catalysed by glutamine synthetase: O3I_009235, O3I_011140, O3I_011220, O3I_019320, O3I_032590.
2. L-Glutamine <=> Carbamoyl phosphate. 2 ATP + L-Glutamine + HCO3- + H2O <=> 2 ADP + Orthophosphate + L-Glutamate + Carbamoyl phosphate (R00575, EC 6.3.5.5). Catalysed by carbamoyl-phosphate synthase large subunit: carB (O3I_028240); carbamoyl-phosphate synthase small subunit: O3I_028245.
3. Carbamoyl phosphate <=> L-Citrulline. Carbamoyl phosphate + L-Ornithine <=> Orthophosphate + L-Citrulline (R01398, EC 2.1.3.3). Catalysed by ornithine carbamoyltransferase: O3I_013535.
4. L-Citrulline <=> N-(L-Arginino)succinate. ATP + L-Citrulline + L-Aspartate <=> AMP + Diphosphate + N-(L-Arginino)succinate (R01954, EC 6.3.4.5). Catalysed by argininosuccinate synthase: O3I_013545.
5. N-(L-Arginino)succinate <=> L-Arginine. N-(L-Arginino)succinate <=> Fumarate + L-Arginine (R01086, EC 4.3.2.1). Catalysed by argininosuccinate lyase: O3I_013555.
6. L-Arginine <=> CO2 + Ammonia. L-Arginine + 2 H2O <=> L-Ornithine + CO2 + 2 Ammonia (R13308, EC 3.5.3.27). Catalysed by arginine dihydrolase: O3I_026660.

Mycolic acid biosynthesis, meromycolic acid + alpha-carboxyacyl-CoA + trehalose => TMM => TDM/mAGP/GMM (module M00887, complete in this genome)
1. Very-long-chain acyl-CoA <=> Very-long-chain alpha-carboxyacyl-CoA. ATP + Very-long-chain acyl-CoA + HCO3- <=> ADP + Orthophosphate + Very-long-chain alpha-carboxyacyl-CoA (R13256, EC 6.4.1.-). Catalysed by acetyl-CoA/propionyl-CoA/long-chain acyl-CoA carboxylase, biotin carboxylase, biotin carboxyl carrier protein: O3I_005780; long-chain acyl-CoA carboxylase carboxyl transferase subunit: O3I_000760; propionyl-CoA/long-chain acyl-CoA carboxylase carboxyl transferase subunit: O3I_005805; acyl-CoA carboxylase epsilon subunit: O3I_005800.
2. New starting compound: Meromycolic acid <=> Meromycoloyl-[acp Pks13]. ATP + Meromycolic acid + Acyl-carrier protein <=> AMP + Diphosphate + Meromycoloyl-[acp Pks13] (R13274, EC 6.2.1.-). Catalysed by fatty acyl-AMP ligase FadD32: O3I_000750, O3I_001040.
3. Meromycoloyl-[acp Pks13] + Very-long-chain alpha-carboxyacyl-CoA + alpha,alpha-Trehalose <=> Trehalose mycolic-beta-ketoester. Meromycoloyl-[acp] + Very-long-chain alpha-carboxyacyl-CoA + alpha,alpha-Trehalose <=> Trehalose mycolic-beta-ketoester + CoA + CO2 + Acyl-carrier protein (R13275). Catalysed by polyketide synthase 13: O3I_000755.
4. Trehalose mycolic-beta-ketoester <=> Trehalose monomycolate. Trehalose monomycolate + NADP+ <=> Trehalose mycolic-beta-ketoester + NADPH + H+ (R13276). Catalysed by mycolic acid reductase: O3I_008055.
5. Trehalose monomycolate <=> Trehalose dimycolate. 2 Trehalose monomycolate <=> alpha,alpha-Trehalose + Trehalose dimycolate (R13277, EC 2.3.1.122). Catalysed by diacylglycerol O-acyltransferase / trehalose O-mycolyltransferase / mycolyltransferase Ag85: O3I_000710, O3I_000715, O3I_000720, O3I_000725, O3I_015965, O3I_023965.
6. From the product of step 4: Trehalose monomycolate <=> mAGP. Trehalose monomycolate + AGP <=> alpha,alpha-Trehalose + mAGP (R13278, EC 2.3.1.-). Catalysed by diacylglycerol O-acyltransferase / trehalose O-mycolyltransferase / mycolyltransferase Ag85: O3I_000710, O3I_000715, O3I_000720, O3I_000725, O3I_015965, O3I_023965.
7. From the product of step 4: Trehalose monomycolate + D-Glucose <=> Glucose monomycolate. Trehalose monomycolate + D-Glucose <=> alpha,alpha-Trehalose + Glucose monomycolate (R13280, EC 2.3.1.-). Catalysed by diacylglycerol O-acyltransferase / trehalose O-mycolyltransferase / mycolyltransferase Ag85: O3I_000710, O3I_000715, O3I_000720, O3I_000725, O3I_015965, O3I_023965.

Guanine ribonucleotide biosynthesis, IMP => GDP,GTP (module M00050, complete in this genome)
1. IMP <=> Xanthosine 5'-phosphate. IMP + NAD+ + H2O <=> Xanthosine 5'-phosphate + NADH + H+ (R01130, EC 1.1.1.205). Catalysed by IMP dehydrogenase: O3I_005070, O3I_005075.
2. Xanthosine 5'-phosphate <=> GMP. ATP + Xanthosine 5'-phosphate + Ammonia <=> AMP + Diphosphate + GMP (R01230, EC 6.3.5.2). Catalysed by GMP synthase (glutamine-hydrolysing): guaA (O3I_005085), O3I_014645. Alternatively: ATP + Xanthosine 5'-phosphate + L-Glutamine + H2O <=> AMP + Diphosphate + GMP + L-Glutamate (R01231, EC 6.3.5.2). Catalysed by GMP synthase (glutamine-hydrolysing): guaA, O3I_014645.
3. GMP <=> GDP. ATP + GMP <=> ADP + GDP (R00332, EC 2.7.4.8). Catalysed by guanylate kinase: gmk (O3I_028225).
4. GDP <=> GTP. ATP + GDP <=> ADP + GTP (R00330, EC 2.7.4.6). Catalysed by nucleoside-diphosphate kinase: ndk.

Pyrimidine ribonucleotide biosynthesis, UMP => UDP/UTP,CDP/CTP (module M00052, complete in this genome)
1. UMP <=> UDP. ATP + UMP <=> ADP + UDP (R00158, EC 2.7.4.22). Catalysed by uridylate kinase: pyrH (O3I_031025).
2. UDP <=> UTP. ATP + UDP <=> ADP + UTP (R00156, EC 2.7.4.6). Catalysed by nucleoside-diphosphate kinase: ndk.
3. UTP <=> CTP. ATP + UTP + Ammonia <=> ADP + Orthophosphate + CTP (R00571, EC 6.3.4.2). Catalysed by CTP synthase: pyrG (O3I_013770). Alternatively: ATP + UTP + L-Glutamine + H2O <=> ADP + Orthophosphate + CTP + L-Glutamate (R00573, EC 6.3.4.2). Catalysed by CTP synthase: pyrG.
4. CTP <=> CDP. ATP + CDP <=> ADP + CTP (R00570, EC 2.7.4.6). Catalysed by nucleoside-diphosphate kinase: ndk.

Ectoine biosynthesis, aspartate => ectoine (module M00033, complete in this genome)
1. L-Aspartate <=> 4-Phospho-L-aspartate. Reaction R00480 (O3I_001615), as in step 1 of module M00016.
2. 4-Phospho-L-aspartate <=> L-Aspartate 4-semialdehyde. Reaction R02291 (O3I_001620), as in step 2 of module M00016.
3. L-Aspartate 4-semialdehyde <=> L-2,4-Diaminobutanoate. L-Glutamate + L-Aspartate 4-semialdehyde <=> 2-Oxoglutarate + L-2,4-Diaminobutanoate (R06977, EC 2.6.1.76). Catalysed by diaminobutyrate-2-oxoglutarate transaminase: O3I_025735.
4. L-2,4-Diaminobutanoate <=> N(gamma)-Acetyldiaminobutyrate. L-2,4-Diaminobutanoate + Acetyl-CoA <=> N(gamma)-Acetyldiaminobutyrate + CoA (R06978, EC 2.3.1.178). Catalysed by L-2,4-diaminobutyric acid acetyltransferase: O3I_025740.
5. N(gamma)-Acetyldiaminobutyrate <=> Ectoine. N(gamma)-Acetyldiaminobutyrate <=> H2O + Ectoine (R06979, EC 4.2.1.108). Catalysed by L-ectoine synthase: ectC (O3I_025730).

Pentose phosphate pathway, oxidative phase, glucose-6P => ribulose-5P (module M00006, complete in this genome)
1. beta-D-Glucose 6-phosphate <=> D-Glucono-1,5-lactone 6-phosphate. beta-D-Glucose 6-phosphate + NADP+ <=> D-Glucono-1,5-lactone 6-phosphate + NADPH + H+ (R02736, EC 1.1.1.363, 1.1.1.49). Catalysed by glucose-6-phosphate 1-dehydrogenase: O3I_027925. Alternatively: beta-D-Glucose 6-phosphate + NAD+ <=> D-Glucono-1,5-lactone 6-phosphate + NADH + H+ (R10907, EC 1.1.1.363). Catalysed by glucose-6-phosphate 1-dehydrogenase: O3I_027925.
2. D-Glucono-1,5-lactone 6-phosphate <=> 6-Phospho-D-gluconate. D-Glucono-1,5-lactone 6-phosphate + H2O <=> 6-Phospho-D-gluconate (R02035, EC 3.1.1.31). Catalysed by 6-phosphogluconolactonase: O3I_027935; 6-phosphogluconolactonase: O3I_014360.
3. 6-Phospho-D-gluconate <=> D-Ribulose 5-phosphate. 6-Phospho-D-gluconate + NADP+ <=> D-Ribulose 5-phosphate + CO2 + NADPH + H+ (R01528, EC 1.1.1.44). Catalysed by 6-phosphogluconate dehydrogenase: O3I_033060, O3I_040640. Alternatively: 6-Phospho-D-gluconate + NAD+ <=> D-Ribulose 5-phosphate + CO2 + NADH + H+ (R10221, EC 1.1.1.343). Catalysed by 6-phosphogluconate dehydrogenase: O3I_033060, O3I_040640.

Pantothenate biosynthesis, valine/L-aspartate => pantothenate (module M00119, complete in this genome)
1. L-Valine <=> 3-Methyl-2-oxobutanoic acid. Reaction R01214 (O3I_011340), as in step 5 of module M00019.
2. 3-Methyl-2-oxobutanoic acid <=> 2-Dehydropantoate. 5,10-Methylenetetrahydrofolate + 3-Methyl-2-oxobutanoic acid + H2O <=> Tetrahydrofolate + 2-Dehydropantoate (R01226, EC 2.1.2.11). Catalysed by 3-methyl-2-oxobutanoate hydroxymethyltransferase: panB (O3I_011130).
3. 2-Dehydropantoate <=> (R)-Pantoate. (R)-Pantoate + NADP+ <=> 2-Dehydropantoate + NADPH + H+ (R02472, EC 1.1.1.169). Catalysed by 2-dehydropantoate 2-reductase: O3I_015445, O3I_026770.
